Path2Models BMID000000141793: Polyketide sugar unit biosynthesis
Organism: Lactobacillus delbrueckii subsp. bulgaricus (strain ND02)
4 reactions and 5 genes.
The model assigns no subsystems; reactions are grouped by the KEGG pathway of their KEGG reaction, so a group may be only a fragment of its pathway. Arrows are two-way because the pipeline did not curate directions.

1. dTDP-6-deoxy-L-talose:NADP+ 4-oxidoreductase (MNXR19172_i), EC 1.1.1.133, 1.1.1.134
   H(+) + dTDP-4-dehydro-6-deoxy-L-mannose(2-) + NADPH ⇌ NADP(+) + dTDP-6-deoxy-beta-L-mannose  (intracellular)
   Genes: LDBND_1818

2. dTDP-4-dehydro-6-deoxy-D-glucose 3,5-epimerase (MNXR20325_i), EC 5.1.3.13
   dTDP-4-dehydro-6-deoxy-L-mannose(2-) ⇌ dTDP-4-dehydro-6-deoxy-alpha-D-glucose  (intracellular)
   Genes: LDBND_1819

3. dTDPglucose 4,6-hydro-lyase (MNXR5009_i), EC 4.2.1.46
   H2O + dTDP-4-dehydro-6-deoxy-alpha-D-glucose ⇌ dTDP-alpha-D-glucose  (intracellular)
   Genes: LDBND_1821

4. dTTP:alpha-D-glucose-1-phosphate thymidylyltransferase (MNXR31449_i), EC 2.7.7.24, 2.7.7.33
   H(+) + diphosphate(3-) + dTDP-alpha-D-glucose ⇌ H(+) + dTTP(3-) + alpha-D-glucose 1-phosphate(2-)  (intracellular)
   Genes: LDBND_1590 or LDBND_1820

Genes: LDBND_1818, LDBND_1819, LDBND_1821, LDBND_1590, LDBND_1820